One subsystem of SRR9220797.asm1 (Gibbons-Lab/2021_microbiome_course_data), a genome-scale metabolic model of an organism or community that the file does not name: 36 reactions and 34 genes.
The model file names no subsystems; reactions are grouped by the subsystem or pathway that their identifiers have in BiGG, VMH, KEGG or MetaCyc, so a group may be only a fragment of its pathway.

reaction | equation | compartment | EC | gene rule | PMID
Calcium / sodium antiporter (1:1) | Calcium [cytosol] + Sodium [periplasm] <=> Calcium [periplasm] + Sodium [cytosol] | several | - | - | -
Copper (Cu+2) ABC transporter (periplasm) | ATP [cytosol] + Copper [cytosol] + H2O [cytosol] => ADP [cytosol] + Copper [periplasm] + H+ [cytosol] + Phosphate [cytosol] | several | 3.6.3.4 | k141_25_124 or k141_8_7 | -
Iron (II) transport via ABC system (periplasm) | ATP [cytosol] + Fe2+ [periplasm] + H2O [cytosol] => ADP [cytosol] + Fe2+ [cytosol] + H+ [cytosol] + Phosphate [cytosol] | several | - | k141_21_313 or k141_21_374 or k141_21_378 | -
Iron (II) transport in via proton symport (periplasm) | Fe2+ [periplasm] + H+ [periplasm] => Fe2+ [cytosol] + H+ [cytosol] | several | - | k141_8_108 | -
Iron (III) transport via ABC system (periplasm to cytoplasm) | ATP [cytosol] + Iron (Fe3+) [periplasm] + H2O [cytosol] => ADP [cytosol] + Iron (Fe3+) [cytosol] + H+ [cytosol] + Phosphate [cytosol] | several | 3.6.3.30 | k141_20_68 | -
Fe-enterobactin transport via ABC system (periplasm) | ATP [cytosol] + Fe-enterobactin [periplasm] + H2O [cytosol] => ADP [cytosol] + Fe-enterobactin [cytosol] + H+ [cytosol] + Phosphate [cytosol] | several | 3.6.3.34 | k141_19_22 | -
Fe-enterobactin reduction (Fe(III)-unloading) | FADH2 + 2 Fe-enterobactin => 2 Enterochelin + FAD + 2 Fe2+ + 2 H+ | cytosol | - | - | -
Enterochelin transport (secretion periplasm) | Enterochelin [periplasm] + H+ [periplasm] => Enterochelin [extracellular space] + H+ [cytosol] | several | - | - | -
Hydrogen sulfide oxidation | Hydrogen sulfide + 2 O2 => 2 H+ + Sulfate | cytosol | - | none (spontaneous) | -
Mercury (Hg+2) ABC transporter (periplasm) | ATP [cytosol] + H2O [cytosol] + Mercury charged 2 [cytosol] => ADP [cytosol] + H+ [cytosol] + Mercury charged 2 [periplasm] + Phosphate [cytosol] | several | - | k141_25_124 or k141_8_7 | -
Potassium transport in via proton symport (periplasm) | H+ [periplasm] + Potassium [periplasm] => H+ [cytosol] + Potassium [cytosol] | several | - | k141_0_65 or k141_19_78 | -
Magnesium (Mg+2) ABC transporter (ubtake, periplasm) | ATP [cytosol] + H2O [cytosol] + Magnesium [periplasm] => ADP [cytosol] + H+ [cytosol] + Magnesium [cytosol] + Phosphate [cytosol] | several | 3.6.3.2 | k141_15_19 or k141_20_137 | -
Sodium proton antiporter (H:NA is 2) (periplasm) | 2 H+ [periplasm] + Sodium [cytosol] => 2 H+ [cytosol] + Sodium [periplasm] | several | - | k141_21_397 | -
Ammonia reversible transport (periplasm) | Ammonium [periplasm] <=> Ammonium [cytosol] | several | - | k141_25_62 (can also be spontaneous) | -
O2 transport via diffusion (periplasm) | O2 [periplasm] <=> O2 [cytosol] | several | - | none (spontaneous) | -
Phosphate transport via ABC system (uptake, periplasm) | ATP [cytosol] + H2O [cytosol] + Phosphate [periplasm] => ADP [cytosol] + H+ [cytosol] + 2 Phosphate [cytosol] | several | 3.6.3.27 | (k141_28_117 and k141_28_119) or (k141_28_117 and k141_28_118 and k141_28_119) or (k141_28_116 and k141_28_117 and k141_28_118 and k141_28_119) | -
Salmochelin S4 Fe III transport via ABC system periplasm | ATP [cytosol] + H2O [cytosol] + Salmochelin-S4-Fe-III [periplasm] => ADP [cytosol] + H+ [cytosol] + Phosphate [cytosol] + Salmochelin-S4-Fe-III [cytosol] | several | - | k141_19_22 | -
Salmochelin S4 Fe III reduction Fe III unloading | FADH2 + 2 Salmochelin-S4-Fe-III => FAD + 2 Fe2+ + 4 H+ + 2 Salmochelin-S4 | cytosol | - | - | -
Salmochelin S4 transport secretion periplasm | H+ [periplasm] + Salmochelin-S4 [periplasm] => H+ [cytosol] + Salmochelin-S4 [extracellular space] | several | - | - | -
Thiosulfate transport via ABC system (periplasm) | ATP [cytosol] + H2O [cytosol] + Thiosulfate [periplasm] => ADP [cytosol] + H+ [cytosol] + Phosphate [cytosol] + Thiosulfate [cytosol] | several | 3.6.3.25 | k141_20_68 or k141_21_498 or k141_27_6 or k141_28_260 or (k141_20_68 and k141_8_62) | -
Cadmium (Cd+2) ABC transporter (periplasm) | ATP [cytosol] + Cadmium [cytosol] + H2O [cytosol] => ADP [cytosol] + Cadmium [periplasm] + H+ [cytosol] + Phosphate [cytosol] | several | 3.6.3.3, 3.6.3.46 | k141_25_124 or k141_8_7 | -
Cadmium (+2) transport in via permease (no H+) | Cadmium [periplasm] => Cadmium [cytosol] | several | - | - | -
Cadmium (Cd+2) transport out via proton antiport (periplasm) | Cadmium [cytosol] + H+ [periplasm] => Cadmium [periplasm] + H+ [cytosol] | several | - | k141_20_76 | -
Chloride transport out via proton antiport (2:1) (periplasm) | 2 Chloride [cytosol] + H+ [periplasm] => 2 Chloride [periplasm] + H+ [cytosol] | several | - | k141_15_6 or k141_25_114 | -
Chloride ion transport in via diffusion (periplasm) | Chloride [periplasm] => Chloride [cytosol] | several | - | k141_25_114 | -
Cobalt (Co+2) ABC transporter (periplasm) | ATP [cytosol] + Co2+ [cytosol] + H2O [cytosol] => ADP [cytosol] + Co2+ [periplasm] + H+ [cytosol] + Phosphate [cytosol] | several | - | k141_19_74 or k141_25_124 or k141_8_7 | -
Cobalt II transport via ABC system periplasm I | ATP [cytosol] + Co2+ [periplasm] + H2O [cytosol] => ADP [cytosol] + Co2+ [cytosol] + H+ [cytosol] + Phosphate [cytosol] | several | - | k141_19_74 or k141_21_387 | -
Cobalt (Co+2) transport out via proton antiport (periplasm) | Co2+ [cytosol] + H+ [periplasm] => Co2+ [periplasm] + H+ [cytosol] | several | - | k141_20_76 | -
Manganese (Mn+2) transport out via proton antiport (periplasm) | H+ [periplasm] + Manganese [cytosol] => H+ [cytosol] + Manganese [periplasm] | several | - | k141_20_76 | -
Manganese Mn2 transport via ABC system periplasm | ATP [cytosol] + H2O [cytosol] + Manganese [periplasm] => ADP [cytosol] + H+ [cytosol] + Manganese [cytosol] + Phosphate [cytosol] | several | 3.6.3.35 | k141_21_313 | -
Nickle (Ni+2) ABC transporter (periplasm) | ATP [cytosol] + H2O [cytosol] + Nickel [cytosol] => ADP [cytosol] + H+ [cytosol] + Nickel [periplasm] + Phosphate [cytosol] | several | 3.6.3.24 | k141_25_124 or k141_8_7 | -
Nickel transport via ABC system (uptake, periplasm) | ATP [cytosol] + H2O [cytosol] + Nickel [periplasm] => ADP [cytosol] + H+ [cytosol] + Nickel [cytosol] + Phosphate [cytosol] | several | 3.6.3.24 | k141_19_74 or k141_20_137 or k141_21_387 or (k141_20_129 and k141_20_130) or (k141_20_129 and k141_20_130 and k141_21_274) or (k141_20_129 and k141_21_274 and k141_21_528) or (k141_20_130 and k141_21_274 and k141_21_529) | -
Nickle (Ni+2) transport out via proton antiport (periplasm) | H+ [periplasm] + Nickel [cytosol] => H+ [cytosol] + Nickel [periplasm] | several | - | k141_20_76 | -
Zinc (Zn+2) ABC transporter, efflux (periplasm) | ATP [cytosol] + H2O [cytosol] + Zinc [cytosol] => ADP [cytosol] + H+ [cytosol] + Phosphate [cytosol] + Zinc [periplasm] | several | 3.6.3.5 | k141_25_124 or k141_8_7 | -
Zinc (Zn+2) transport via ABC system (periplasm) | ATP [cytosol] + H2O [cytosol] + Zinc [periplasm] => ADP [cytosol] + H+ [cytosol] + Phosphate [cytosol] + Zinc [cytosol] | several | 3.6.3.5 | k141_18_5 or k141_21_209 or k141_21_313 | -
Zinc (Zn+2) transport out via proton antiport (periplasm) | H+ [periplasm] + Zinc [cytosol] => H+ [cytosol] + Zinc [periplasm] | several | - | k141_20_76 | -

Subsystem: Inorganic Ion Transport and Metabolism